Citrate cycle (TCA cycle) in Kangiella koreensis DSM 16069
Subsystem of KBase model GCF_000024085.1, a genome-scale metabolic model of Kangiella koreensis DSM 16069. It holds 11 reactions and 11 genes.
The model file names no subsystems; reactions are grouped by the subsystem or pathway that their identifiers have in BiGG, VMH, KEGG or MetaCyc, so a group may be only a fragment of its pathway.

- NAD + L-Malate <-> NADH + Oxaloacetate + H+ in the cytosol. (S)-malate:NAD+ oxidoreductase (EC 1.1.1.299, 1.1.1.37), encoded by KKOR_RS12150.
- H2O + Acetyl-CoA + Oxaloacetate -> CoA + H+ + Citrate in the cytosol. acetyl-CoA:oxaloacetate C-acetyltransferase (thioester-hydrolysing) (EC 2.3.3.1, 2.3.3.16, 2.3.3.3), encoded by KKOR_RS07750.
- Citrate <-> H2O + cis-Aconitate in the cytosol. citrate hydro-lyase (cis-aconitate-forming) (EC 4.2.1.3, 4.2.1.4), encoded by KKOR_RS05270 or (KKOR_RS11075 and KKOR_RS05270).
- Isocitrate <-> H2O + cis-Aconitate in the cytosol. isocitrate hydro-lyase (cis-aconitate-forming) (EC 4.2.1.3), encoded by KKOR_RS05270 or (KKOR_RS11075 and KKOR_RS05270).
- ATP + CoA + Succinate <-> ADP + Phosphate + Succinyl-CoA in the cytosol. Succinate:CoA ligase (ADP-forming) (EC 6.2.1.5), encoded by KKOR_RS07715 and KKOR_RS07710.
- Succinyl-CoA + Dihydrolipoamide <-> CoA + S-Succinyldihydrolipoamide in the cytosol. succinyl-CoA:enzyme N6-(dihydrolipoyl)lysine S-succinyltransferase (EC 2.3.1.61), encoded by KKOR_RS07720.
- Lipoamide + 3-Carboxy-1-hydroxypropyl-ThPP <-> TPP + S-Succinyldihydrolipoamide in the cytosol. 3-Carboxy-1-hydroxypropyl-ThPP:lipoamde (EC 1.2.4.2), encoded by KKOR_RS07725.
- 2-Oxoglutarate + TPP + H+ -> CO2 + 3-Carboxy-1-hydroxypropyl-ThPP in the cytosol. 2-Oxoglutarate:Thiamin diphosphate 2-oxidoreductase(decarboxylating (EC 1.2.4.2), encoded by KKOR_RS07725.
- L-Malate <-> H2O + Fumarate in the cytosol. (S)-malate hydro-lyase (fumarate-forming) (EC 4.2.1.2), encoded by KKOR_RS05015 or KKOR_RS08920.
- NADP + Isocitrate <-> NADPH + H+ + Oxalosuccinate in the cytosol. Isocitrate:NADP+ oxidoreductase (decarboxylating) (EC 1.1.1.42), encoded by KKOR_RS05550.
- H+ + Oxalosuccinate -> CO2 + 2-Oxoglutarate in the cytosol. oxalosuccinate carboxy-lyase (2-oxoglutarate-forming) (EC 1.1.1.42, 4.1.1.-), encoded by KKOR_RS05550.

Genes: KKOR_RS05550, KKOR_RS07725, KKOR_RS07720, KKOR_RS12150, KKOR_RS07715, KKOR_RS07710, KKOR_RS05015, KKOR_RS08920, KKOR_RS05270, KKOR_RS11075, KKOR_RS07750